One subsystem of model_lp7 (SystemsBioinformatics/pub-data), a genome-scale metabolic model of Lactiplantibacillus plantarum WCFS1: 10 reactions and 9 genes.

1. R03457 (D-erythro-1-(Imidazol-4-yl)glycerol3-phosphate<=>3-(Imidazol-4-yl)-2-oxopropylphosphate+H2O)
   D-erythro-1-(Imidazol-4-yl)glycerol 3-phosphate <=> 3-(Imidazol-4-yl)-2-oxopropyl phosphate + H2O  (C 00001)
   Genes: lp_2558
   KEGG R03457

2. R03243 (L-Histidinolphosphate+2-Oxoglutarate<=>3-(Imidazol-4-yl)-2-oxopropylphosphate+L-Glutamate)
   2-Oxoglutarate + L-Histidinol phosphate <=> 3-(Imidazol-4-yl)-2-oxopropyl phosphate + L-Glutamate  (C 00001)
   Genes: lp_2551
   KEGG R03243

3. R01071 (1-(5-Phospho-D-ribosyl)-ATP+Diphosphate<=>ATP+5-Phospho-alpha-D-ribose1-diphosphate)
   Diphosphate + 1-(5-Phospho-D-ribosyl)-ATP <=> 5-Phospho-alpha-D-ribose 1-diphosphate + ATP  (C 00001)
   Genes: lp_2560
   KEGG R01071

4. R04035 (1-(5-Phospho-D-ribosyl)-ATP+H2O<=>Phosphoribosyl-AMP+Diphosphate)
   1-(5-Phospho-D-ribosyl)-ATP + H2O <=> Phosphoribosyl-AMP + Diphosphate  (C 00001)
   Genes: lp_2552
   KEGG R04035

5. R04037 (Phosphoribosyl-AMP+H2O<=>5-(5-Phospho-D-ribosylaminoformimino)-1-(5-phosphoribosyl)-imidazole-4-carboxamide)
   Phosphoribosyl-AMP + H2O <=> 5-(5-Phospho-D-ribosylaminoformimino)-1-(5-phosphoribosyl)-imidazole-4-carboxamide  (C 00001)
   Genes: lp_2553
   KEGG R04037

6. R04640 (5-(5-Phospho-D-ribosylaminoformimino)-1-(5-phosphoribosyl)-imidazole-4-carboxamide<=>N-(5'-Phospho-D-1'-ribulosylformimino)-5-amino-1-(5''-phospho-D-ribosyl)-4-imidazolecarboxamide)
   5-(5-Phospho-D-ribosylaminoformimino)-1-(5-phosphoribosyl)-imidazole-4-carboxamide <=> N-(5''-Phospho-D-1''-ribulosylformimino)-5-amino-1-(5''''-phospho-D-ribosyl)-4-imidazolecarboxamide  (C 00001)
   Genes: lp_2556
   KEGG R04640

7. R02288 (4-Imidazolone-5-propanoate+H2O<=>N-Formimino-L-glutamate)
   4-Imidazolone-5-propanoate + H2O <=> N-Formimino-L-glutamate  (C 00001)
   Genes: lp_3684
   KEGG R02288

8. R03013 (L-Histidinolphosphate+H2O<=>L-Histidinol+Orthophosphate)
   L-Histidinol phosphate + H2O <=> L-Histidinol + Orthophosphate  (C 00001)
   Genes: lp_2563
   KEGG R03013

9. R03012 (L-Histidinol+NAD+<=>L-Histidinal+NADH+H+)
   NAD+ + L-Histidinol <=> L-Histidinal + H+ + NADH  (C 00001)
   Genes: lp_2559
   KEGG R03012

10. R01163 (L-Histidinal+H2O+NAD+<=>L-Histidine+NADH+H+)
   NAD+ + L-Histidinal + H2O <=> L-Histidine + H+ + NADH  (C 00001)
   Genes: lp_2559
   KEGG R01163

Subsystem: Histidine metabolism